Pyrimidine metabolism in an organism or community that the file does not name
Subsystem of JX_bin_26_pep (JianfengLiu1/Biohydrogen_GEMs_iMeta), a genome-scale metabolic model of an organism or community that the file does not name. It holds 16 reactions and 3 genes.
The model file names no subsystems; reactions are grouped by the subsystem or pathway that their identifiers have in BiGG, VMH, KEGG or MetaCyc, so a group may be only a fragment of its pathway.

reaction | equation | compartment | EC | gene rule | PMID
DATUP: DATP:uridine 5'-phosphotransferase | DATP + Uridine => DADP + H+ + UMP | cytosol | 2.7.1.48 | JX_bin_26_GM000334 | -
DCTUP: DCTP:uridine 5'-phosphotransferase | DCTP + Uridine => DCDP + H+ + UMP | cytosol | 2.7.1.48 | JX_bin_26_GM000334 | -
DGTUP: DGTP:uridine 5'-phosphotransferase | DGTP + Uridine => DGDP + H+ + UMP | cytosol | 2.7.1.48 | JX_bin_26_GM000334 | -
DTTUP: DTTP:uridine 5'-phosphotransferase | DTTP + Uridine => DTDP + H+ + UMP | cytosol | 2.7.1.48 | JX_bin_26_GM000334 | -
DUTUP: DUTP:uridine 5'-phosphotransferase | DUTP + Uridine => DUDP + H+ + UMP | cytosol | 2.7.1.48 | JX_bin_26_GM000334 | -
DUTCP: DUTP:cytidine 5'-phosphotransferase | Cytidine + DUTP <=> CMP + DUDP + H+ | cytosol | 2.7.1.48 | JX_bin_26_GM000334 | -
PYNP1: Pyrimidine-nucleoside phosphorylase (cytosine) | Cytosine + Alpha-D-Ribose 1-phosphate <=> Cytidine + Phosphate | cytosol | 2.4.2.2 | JX_bin_26_GM000346 | -
DATCY: DATP:cytidine 5'-phosphotransferase | Cytidine + DATP => CMP + DADP + H+ | cytosol | 2.7.1.48 | JX_bin_26_GM000334 | -
DCTCP: DCTP:cytidine 5'-phosphotransferase | Cytidine + DCTP => CMP + DCDP + H+ | cytosol | 2.7.1.48 | JX_bin_26_GM000334 | -
DGTCY: DGTP:cytidine 5'-phosphotransferase | Cytidine + DGTP => CMP + DGDP + H+ | cytosol | 2.7.1.48 | JX_bin_26_GM000334 | -
DTTGY: DTTP:cytidine 5'-phosphotransferase | Cytidine + DTTP => CMP + DTDP + H+ | cytosol | 2.7.1.48 | JX_bin_26_GM000334 | -
ITCY: ITP:cytidine 5'-phosphotransferase | Cytidine + ITP => CMP + H+ + IDP | cytosol | 2.7.1.48 | JX_bin_26_GM000334 | -
PYK5: Pyruvate kinase(5) | H+ + IDP + Phosphoenolpyruvate => ITP + Pyruvate | cytosol | 2.7.1.40 | JX_bin_26_GM000509 | -
URIK3: Uridine kinase (ITP:Uridine) | ITP + Uridine => H+ + IDP + UMP | cytosol | 2.7.1.48 | JX_bin_26_GM000334 | -
UTCY: UTP:cytidine 5'-phosphotransferase | Cytidine + UTP => CMP + H+ + UDP | cytosol | 2.7.1.48 | JX_bin_26_GM000334 | -
UTUP: UTP:uridine 5'-phosphotransferase | Uridine + UTP => H+ + UDP + UMP | cytosol | 2.7.1.48 | JX_bin_26_GM000334 | -

Genes: JX_bin_26_GM000334, JX_bin_26_GM000509, JX_bin_26_GM000346